L-lysine biosynthesis III in an organism or community that the file does not name
Subsystem of UTI89 (PaulineGHG/aucomana), a genome-scale metabolic model of an organism or community that the file does not name. It holds 6 reactions and 11 genes.

reaction | equation | compartment | EC | gene rule | PMID
USG-1 protein | NADP+ + L-aspartate 4-semialdehyde + phosphate <=> L-aspartyl-4-phosphate + NADPH + H+ | cytosol | - | (UTI89_C3942) or (UTI89_C2604) | -
aspartokinase I | L-aspartate + ATP => L-aspartyl-4-phosphate + ADP | cytosol | - | (UTI89_C4525) or (UTI89_C0002) or (UTI89_C4592) or (UTI89_C2785) | -
diaminopimelate decarboxylase | meso-diaminopimelate + H+ => L-lysine + CO2 | cytosol | - | UTI89_C3242 | -
dihydrodipicolinate synthase | pyruvate + L-aspartate 4-semialdehyde => (2S,4S)-4-hydroxy-2,3,4,5-tetrahydrodipicolinate + H2O + H+ | cytosol | - | (UTI89_C0679 and UTI89_C3975) or (UTI89_C0679 and UTI89_C2805 and UTI89_C3975) | -
dihydrodipicolinate reductase | (2S,4S)-4-hydroxy-2,3,4,5-tetrahydrodipicolinate + NAD(P)H + H+ => (S)-2,3,4,5-tetrahydrodipicolinate + NAD(P)+ + H2O | cytosol | - | UTI89_C0034 | -
rxn03012 | H+ + (S)-2,3,4,5-tetrahydrodipicolinate + H2O <=> L-α-amino-ε-keto-pimelate | cytosol | - | - | -

Genes: UTI89_C3942, UTI89_C2604, UTI89_C4525, UTI89_C0002, UTI89_C4592, UTI89_C2785, UTI89_C3242, UTI89_C0679, UTI89_C3975, UTI89_C2805, UTI89_C0034